Folate biosynthesis in an organism or community that the file does not name
Subsystem of bin9.mdl (vicru93/Community-scale-metabolic-modelling-in-AD), a genome-scale metabolic model of an organism or community that the file does not name. It holds 3 reactions and 6 genes.
The model file names no subsystems; reactions are grouped by the subsystem or pathway that their identifiers have in BiGG, VMH, KEGG or MetaCyc, so a group may be only a fragment of its pathway.

1. 2,5-Diaminopyrimidine nucleoside triphosphate mutase, EC 3.5.4.16
   2,5-Diaminopyrimidine nucleoside triphosphate <=> 2,5-Diamino-6-(5'-triphosphoryl-3',4'-trihydroxy-2'-oxopentyl)- amino-4-oxopyrimidine  (cytosol)
   Genes: bin9_SPAdes_re-assembly_contigs.fa_assembly.RAST.CDS.1621 and bin9_SPAdes_re-assembly_contigs.fa_assembly.RAST.CDS.1621_mRNA
   KEGG R05048; MetaNetX MNXR105383

2. 6-carboxy-5,6,7,8-tetrahydropterin ammonia-lyase, EC 4.3.99.3
   H+ + 2-amino-4-oxo-3,4,5,6,7,8-hexahydropteridine-6-carboxylate => NH3 + 2-amino-4-oxo-4,7-dihydro-3H-pyrrolo[2,3-d]pyrimidine-5-carboxylate  (cytosol)
   Genes: bin9_SPAdes_re-assembly_contigs.fa_assembly.RAST.CDS.1030 and bin9_SPAdes_re-assembly_contigs.fa_assembly.RAST.CDS.1030_mRNA
   Rhea 27975; KEGG R10002; MetaNetX MNXR96522

3. 7-carboxy-7-carbaguanine:ammonia ligase (ADP-forming), EC 6.3.4.20
   ATP + NH3 + 2-amino-4-oxo-4,7-dihydro-3H-pyrrolo[2,3-d]pyrimidine-5-carboxylate => H2O + ADP + Phosphate + H+ + 7-Cyano-7-deazaguanine  (cytosol)
   Genes: bin9_SPAdes_re-assembly_contigs.fa_assembly.RAST.CDS.1688 and bin9_SPAdes_re-assembly_contigs.fa_assembly.RAST.CDS.1688_mRNA
   Rhea 27983; KEGG R09978; MetaNetX MNXR96492